# Metabolic pathways - Thermoanaerobacter sp. X513 (part 3 of 5)
KEGG pathway thx01100
Organism: Thermoanaerobacter sp. X513 (Prokaryotes > Bacteria > Clostridia > Thermoanaerobacter)
Genes are placed on KEGG's reference pathway by orthology. The organism may not use every step.

Methionine biosynthesis, aspartate => homoserine => methionine (module M00017, partly present)
(9) L-Homocysteine <=> L-Methionine. 5-Methyltetrahydrofolate + L-Homocysteine <=> Tetrahydrofolate + L-Methionine (R00946, EC 2.1.1.13). Catalysed by 5-methyltetrahydrofolate--homocysteine methyltransferase: Thet_1698.

Cobalamin biosynthesis, aerobic, uroporphyrinogen III => precorrin 2 => cobyrinate a,c-diamide (module M00925, partly present)
(1) Uroporphyrinogen III <=> Precorrin 2. Reaction R03194 (Thet_0362), as in step 1 of module M00924.
(2) Precorrin 2 <=> Precorrin 3A. S-Adenosyl-L-methionine + Precorrin 2 <=> S-Adenosyl-L-homocysteine + Precorrin 3A + H+ (R03948, EC 2.1.1.130). Catalysed by precorrin-2/cobalt-factor-2 C20-methyltransferase: Thet_0355.
(3) Precorrin 3A <=> Precorrin 3B. Reaction R05217. No gene is listed for this step.
(4) Precorrin 3B <=> Precorrin 4. S-Adenosyl-L-methionine + Precorrin 3B <=> S-Adenosyl-L-homocysteine + Precorrin 4 (R05180, EC 2.1.1.131). Catalysed by precorrin-3B C17-methyltransferase / cobalt-factor III methyltransferase: Thet_0358.
(5) Precorrin 4 <=> Precorrin 5. S-Adenosyl-L-methionine + Precorrin 4 <=> S-Adenosyl-L-homocysteine + Precorrin 5 (R05181, EC 2.1.1.133). Catalysed by precorrin-4/cobalt-precorrin-4 C11-methyltransferase: Thet_0356.
(6) Precorrin 5 <=> Precorrin 6X. Reaction R05219. No gene is listed for this step.
(7) Precorrin 6X <=> Precorrin 6Y. Precorrin 6Y + NADP+ <=> Precorrin 6X + NADPH + H+ (R05150, EC 1.3.1.54). Catalysed by precorrin-6A/cobalt-precorrin-6A reductase: Thet_0359.
(8) Precorrin 6Y <=> Precorrin 8X. Reaction R05149. No gene is listed for this step.
(9) Precorrin 8X <=> Hydrogenobyrinate (R05177, EC 5.4.99.61). Catalysed by precorrin-8X/cobalt-precorrin-8 methylmutase: Thet_0351.
(10) Hydrogenobyrinate <=> Hydrogenobyrinate a,c diamide. Hydrogenobyrinate + 2 L-Glutamine + 2 ATP + 2 H2O <=> Hydrogenobyrinate a,c diamide + 2 Orthophosphate + 2 L-Glutamate + 2 ADP (R05224, EC 6.3.5.9). Catalysed by cobyrinic acid a,c-diamide synthase: Thet_0342.
(11) Hydrogenobyrinate a,c diamide <=> Cob(II)yrinate a,c diamide. Reaction R05227. No gene is listed for this step.

Thiamine biosynthesis, prokaryotes, AIR (+ DXP/tyrosine) => TMP/TPP (module M00127, partly present)
(1) Sulfur-carrier protein <=> Adenylyl-[sulfur-carrier protein]. Sulfur-carrier protein + ATP <=> Adenylyl-[sulfur-carrier protein] + Diphosphate (R07459, EC 2.7.7.73). Catalysed by sulfur carrier protein ThiS adenylyltransferase: Thet_1753.
(2) Adenylyl-[sulfur-carrier protein] <=> Thiocarboxy-[sulfur-carrier protein]. [Enzyme]-S-sulfanylcysteine + Adenylyl-[sulfur-carrier protein] + Reduced acceptor <=> AMP + Thiocarboxy-[sulfur-carrier protein] + [Enzyme]-cysteine + Acceptor (R07461, EC 2.8.1.4). Catalysed by tRNA uracil 4-sulfurtransferase: Thet_0913.
(3) New starting compound: L-Tyrosine <=> Iminoglycine. L-Tyrosine + S-Adenosyl-L-methionine + Reduced acceptor <=> Iminoglycine + 4-Cresol + 5'-Deoxyadenosine + L-Methionine + Acceptor (R10246, EC 4.1.99.19). Catalysed by 2-iminoacetate synthase: Thet_0583.
(4) 1-Deoxy-D-xylulose 5-phosphate + Iminoglycine + Thiocarboxy-[sulfur-carrier protein] <=> 2-[(2R,5Z)-2-Carboxy-4-methylthiazol-5(2H)-ylidene]ethyl phosphate. Reaction R10247. No gene is listed for this step.
(5) 2-[(2R,5Z)-2-Carboxy-4-methylthiazol-5(2H)-ylidene]ethyl phosphate <=> 2-(2-Carboxy-4-methylthiazol-5-yl)ethyl phosphate. Reaction R09977. No gene is listed for this step.
(6) New starting compound: Aminoimidazole ribotide <=> 4-Amino-2-methyl-5-(phosphooxymethyl)pyrimidine. Aminoimidazole ribotide + S-Adenosyl-L-methionine <=> 4-Amino-2-methyl-5-(phosphooxymethyl)pyrimidine + 5'-Deoxyadenosine + L-Methionine + Formate + CO (R03472, EC 4.1.99.17). Catalysed by phosphomethylpyrimidine synthase: Thet_1941.
(7) 4-Amino-2-methyl-5-(phosphooxymethyl)pyrimidine <=> 4-Amino-5-hydroxymethyl-2-methylpyrimidine diphosphate. Reaction R04509 (Thet_0622), as in step 3 of module M00899.
(8) 4-Amino-5-hydroxymethyl-2-methylpyrimidine diphosphate + 2-(2-Carboxy-4-methylthiazol-5-yl)ethyl phosphate <=> Thiamin monophosphate. 4-Amino-5-hydroxymethyl-2-methylpyrimidine diphosphate + 2-(2-Carboxy-4-methylthiazol-5-yl)ethyl phosphate <=> Thiamin monophosphate + Diphosphate + CO2 (R10712, EC 2.5.1.3). Catalysed by thiamine-phosphate pyrophosphorylase: Thet_0623.
(9) Thiamin monophosphate <=> Thiamin diphosphate. Reaction R00617. No gene is listed for this step.

De novo pyrimidine biosynthesis, glutamine (+ PRPP) => UMP (module M00051, partly present)
(1) L-Glutamine <=> Carbamoyl phosphate. 2 ATP + L-Glutamine + HCO3- + H2O <=> 2 ADP + Orthophosphate + L-Glutamate + Carbamoyl phosphate (R00575, EC 6.3.5.5). Catalysed by carbamoyl-phosphate synthase large subunit: Thet_2263; carbamoyl-phosphate synthase small subunit: Thet_2264.
(2) Carbamoyl phosphate <=> N-Carbamoyl-L-aspartate. Carbamoyl phosphate + L-Aspartate <=> Orthophosphate + N-Carbamoyl-L-aspartate (R01397, EC 2.1.3.2). Catalysed by aspartate carbamoyltransferase catalytic subunit: Thet_1119.
(3) N-Carbamoyl-L-aspartate <=> (S)-Dihydroorotate. (S)-Dihydroorotate + H2O <=> N-Carbamoyl-L-aspartate (R01993, EC 3.5.2.3). Catalysed by dihydroorotase: Thet_1120.
(4) (S)-Dihydroorotate <=> Orotate. (S)-Dihydroorotate + NAD+ <=> Orotate + H+ + NADH (R01869, EC 1.3.1.14). Catalysed by dihydroorotate dehydrogenase electron transfer subunit: Thet_1122; dihydroorotate dehydrogenase (NAD+) catalytic subunit: Thet_1123.
(5) Orotate + 5-Phospho-alpha-D-ribose 1-diphosphate <=> Orotidine 5'-phosphate. Orotidine 5'-phosphate + Diphosphate <=> Orotate + 5-Phospho-alpha-D-ribose 1-diphosphate (R01870, EC 2.4.2.10). Catalysed by orotate phosphoribosyltransferase: Thet_1124.
(6) Orotidine 5'-phosphate <=> UMP. Orotidine 5'-phosphate <=> UMP + CO2 (R00965, EC 4.1.1.23). Catalysed by orotidine-5'-phosphate decarboxylase: Thet_1121.

Pimeloyl-ACP biosynthesis, BioC-BioH pathway, malonyl-ACP => pimeloyl-ACP (module M00572, partly present)
(1) Malonyl-[acyl-carrier protein] <=> Malonyl-[acp] methyl ester. Reaction R09543. No gene is listed for this step.
(2) Malonyl-[acp] methyl ester <=> 3-Ketoglutaryl-[acp] methyl ester. Malonyl-[acp] methyl ester + Malonyl-[acyl-carrier protein] <=> 3-Ketoglutaryl-[acp] methyl ester + CO2 + Acyl-carrier protein (R10115, EC 2.3.1.179). Catalysed by 3-oxoacyl-[acyl-carrier-protein] synthase II: Thet_1179.
(3) 3-Ketoglutaryl-[acp] methyl ester <=> 3-Hydroxyglutaryl-[acp] methyl ester. 3-Ketoglutaryl-[acp] methyl ester + NADPH + H+ <=> 3-Hydroxyglutaryl-[acp] methyl ester + NADP+ (R10116, EC 1.1.1.100). Catalysed by 3-oxoacyl-[acyl-carrier protein] reductase: Thet_0043, Thet_1177.
(4) 3-Hydroxyglutaryl-[acp] methyl ester <=> Enoylglutaryl-[acp] methyl ester. 3-Hydroxyglutaryl-[acp] methyl ester <=> Enoylglutaryl-[acp] methyl ester + H2O (R10117, EC 4.2.1.59). Catalysed by 3-hydroxyacyl-[acyl-carrier-protein] dehydratase: Thet_0149.
(5) Enoylglutaryl-[acp] methyl ester <=> Glutaryl-[acp] methyl ester. Reaction R10118. No gene is listed for this step.
(6) Glutaryl-[acp] methyl ester <=> 3-Ketopimeloyl-[acp] methyl ester. Glutaryl-[acp] methyl ester + Malonyl-[acyl-carrier protein] <=> 3-Ketopimeloyl-[acp] methyl ester + CO2 + Acyl-carrier protein (R10119, EC 2.3.1.179). Catalysed by 3-oxoacyl-[acyl-carrier-protein] synthase II: Thet_1179.
(7) 3-Ketopimeloyl-[acp] methyl ester <=> 3-Hydroxypimeloyl-[acp] methyl ester. 3-Ketopimeloyl-[acp] methyl ester + NADPH + H+ <=> 3-Hydroxypimeloyl-[acp] methyl ester + NADP+ (R10120, EC 1.1.1.100). Catalysed by 3-oxoacyl-[acyl-carrier protein] reductase: Thet_0043, Thet_1177.
(8) 3-Hydroxypimeloyl-[acp] methyl ester <=> Enoylpimeloyl-[acp] methyl ester. 3-Hydroxypimeloyl-[acp] methyl ester <=> Enoylpimeloyl-[acp] methyl ester + H2O (R10121, EC 4.2.1.59). Catalysed by 3-hydroxyacyl-[acyl-carrier-protein] dehydratase: Thet_0149.
(9) Enoylpimeloyl-[acp] methyl ester <=> Pimeloyl-[acyl-carrier protein] methyl ester. Reaction R10122. No gene is listed for this step.
(10) Pimeloyl-[acyl-carrier protein] methyl ester <=> Pimeloyl-[acyl-carrier protein]. Reaction R09725. No gene is listed for this step.

Siroheme biosynthesis, glutamyl-tRNA => siroheme (module M00846, partly present)
(1) L-Glutamyl-tRNA(Glu) <=> (S)-4-Amino-5-oxopentanoate. L-Glutamyl-tRNA(Glu) + NADPH + H+ <=> (S)-4-Amino-5-oxopentanoate + tRNA(Glu) + NADP+ (R04109, EC 1.2.1.70). Catalysed by glutamyl-tRNA reductase: Thet_0360.
(2) (S)-4-Amino-5-oxopentanoate <=> 5-Aminolevulinate. Reaction R02272. No gene is listed for this step.
(3) 5-Aminolevulinate <=> Porphobilinogen. 2 5-Aminolevulinate <=> Porphobilinogen + 2 H2O (R00036, EC 4.2.1.24). Catalysed by porphobilinogen synthase: Thet_0363.
(4) Porphobilinogen <=> Hydroxymethylbilane. 4 Porphobilinogen + H2O <=> Hydroxymethylbilane + 4 Ammonia (R00084, EC 2.5.1.61). Catalysed by hydroxymethylbilane synthase: Thet_0361.
(5) Hydroxymethylbilane <=> Uroporphyrinogen III. Hydroxymethylbilane <=> Uroporphyrinogen III + H2O (R03165, EC 4.2.1.75). Catalysed by uroporphyrinogen III methyltransferase / synthase: Thet_0362.
(6) Uroporphyrinogen III <=> Precorrin 2. Reaction R03194 (Thet_0362), as in step 1 of module M00924.
(7) Precorrin 2 <=> Sirohydrochlorin. Reaction R03947 (Thet_0364), as in step 2 of module M00924.
(8) Sirohydrochlorin <=> Siroheme. Reaction R02864. No gene is listed for this step.

PreQ1 biosynthesis, GTP => 7-Aminomethyl-7-deazaguanine (module M00988, partly present)
(1) GTP <=> Formamidopyrimidine nucleoside triphosphate. GTP + H2O <=> Formamidopyrimidine nucleoside triphosphate (R00428, EC 3.5.4.16). Catalysed by GTP cyclohydrolase IA: Thet_2105.
(2) Formamidopyrimidine nucleoside triphosphate <=> 2,5-Diaminopyrimidine nucleoside triphosphate. Formamidopyrimidine nucleoside triphosphate + H2O <=> 2,5-Diaminopyrimidine nucleoside triphosphate + Formate (R05046, EC 3.5.4.16). Catalysed by GTP cyclohydrolase IA: Thet_2105.
(3) 2,5-Diaminopyrimidine nucleoside triphosphate <=> 2,5-Diamino-6-(5'-triphosphoryl-3',4'-trihydroxy-2'-oxopentyl)-amino-4-oxopyrimidine (R05048, EC 3.5.4.16). Catalysed by GTP cyclohydrolase IA: Thet_2105.
(4) 2,5-Diamino-6-(5'-triphosphoryl-3',4'-trihydroxy-2'-oxopentyl)-amino-4-oxopyrimidine <=> 7,8-Dihydroneopterin 3'-triphosphate. 7,8-Dihydroneopterin 3'-triphosphate + H2O <=> 2,5-Diamino-6-(5'-triphosphoryl-3',4'-trihydroxy-2'-oxopentyl)-amino-4-oxopyrimidine (R04639, EC 3.5.4.16). Catalysed by GTP cyclohydrolase IA: Thet_2105.
(5) 7,8-Dihydroneopterin 3'-triphosphate <=> 6-Carboxy-5,6,7,8-tetrahydropterin. 7,8-Dihydroneopterin 3'-triphosphate + H2O <=> 6-Carboxy-5,6,7,8-tetrahydropterin + Acetaldehyde + Triphosphate (R09959, EC 4.1.2.50). Catalysed by 6-pyruvoyltetrahydropterin/6-carboxytetrahydropterin synthase: Thet_2102.
(6) 6-Carboxy-5,6,7,8-tetrahydropterin <=> 7-Carboxy-7-carbaguanine. Reaction R10002. No gene is listed for this step.
(7) 7-Carboxy-7-carbaguanine <=> 7-Cyano-7-carbaguanine. Reaction R09978. No gene is listed for this step.
(8) 7-Cyano-7-carbaguanine <=> 7-Aminomethyl-7-carbaguanine. 7-Aminomethyl-7-carbaguanine + 2 NADP+ <=> 7-Cyano-7-carbaguanine + 2 NADPH + 2 H+ (R07605, EC 1.7.1.13). Catalysed by 7-cyano-7-deazaguanine reductase: Thet_0815.

Pyrimidine deoxyribonucleotide biosynthesis, UDP => dTTP (module M00938, partly present)
(1) UDP <=> dUDP. Reaction R02018 (Thet_2095), as in step 7 of module M00053.
(2) dUDP <=> dUTP. Reaction R02331 (Thet_0706), as in step 8 of module M00053.
(3) dUTP <=> dUMP. dUTP + H2O <=> dUMP + Diphosphate (R02100, EC 3.6.1.23). Catalysed by dUTP diphosphatase: Thet_1264.
(4) dUMP <=> dTMP. Reaction R02101 or R06613. No gene is listed for this step.
(5) dTMP <=> dTDP. ATP + dTMP <=> ADP + dTDP (R02094, EC 2.7.4.9). Catalysed by dTMP kinase: Thet_0088.
(6) dTDP <=> dTTP. ATP + dTDP <=> ADP + dTTP (R02093, EC 2.7.4.6). Catalysed by nucleoside-diphosphate kinase: Thet_0706.

Pantothenate biosynthesis, valine/L-aspartate => pantothenate (module M00119, partly present)
(1) L-Valine <=> 3-Methyl-2-oxobutanoic acid. Reaction R01214 (Thet_0836, Thet_2310), as in step 5 of module M00019.
(2) 3-Methyl-2-oxobutanoic acid <=> 2-Dehydropantoate. 5,10-Methylenetetrahydrofolate + 3-Methyl-2-oxobutanoic acid + H2O <=> Tetrahydrofolate + 2-Dehydropantoate (R01226, EC 2.1.2.11). Catalysed by 3-methyl-2-oxobutanoate hydroxymethyltransferase: Thet_0473.
(3) 2-Dehydropantoate <=> (R)-Pantoate. Reaction R02472. No gene is listed for this step.
(4) New starting compound: L-Aspartate <=> beta-Alanine. L-Aspartate <=> beta-Alanine + CO2 (R00489, EC 4.1.1.11). Catalysed by aspartate 1-decarboxylase: Thet_0471.
(5) (R)-Pantoate + beta-Alanine <=> Pantothenate. ATP + (R)-Pantoate + beta-Alanine <=> AMP + Diphosphate + Pantothenate (R02473, EC 6.3.2.1). Catalysed by pantoate--beta-alanine ligase: Thet_0472.

Adenine ribonucleotide degradation, AMP => Urate (module M00958, partly present)
(1) AMP <=> IMP. Reaction R00181. No gene is listed for this step.
(2) IMP <=> Inosine. IMP + H2O <=> Inosine + Orthophosphate (R01126, EC 3.1.3.5). Catalysed by 5'/3'-nucleotidase: Thet_1317; 2',3'-cyclic-nucleotide 2'-phosphodiesterase / 3'-nucleotidase / 5'-nucleotidase: Thet_0314.
(3) From the substrate of step 1: AMP <=> Adenosine. AMP + H2O <=> Adenosine + Orthophosphate (R00183, EC 3.1.3.5). Catalysed by 5'/3'-nucleotidase: Thet_1317; 2',3'-cyclic-nucleotide 2'-phosphodiesterase / 3'-nucleotidase / 5'-nucleotidase: Thet_0314.
(4) Adenosine <=> Inosine. Adenosine + H2O <=> Inosine + Ammonia (R01560, EC 3.5.4.4). Catalysed by purine-nucleoside/S-methyl-5'-thioadenosine phosphorylase / adenosine deaminase: Thet_0153.
(5) Inosine <=> Hypoxanthine. Inosine + Orthophosphate <=> Hypoxanthine + alpha-D-Ribose 1-phosphate (R01863, EC 2.4.2.1). Catalysed by purine-nucleoside phosphorylase: Thet_1588; purine-nucleoside/S-methyl-5'-thioadenosine phosphorylase / adenosine deaminase: Thet_0153.
(6) Hypoxanthine <=> Xanthine. Reaction R01768 or R01769. No gene is listed for this step.
(7) Xanthine <=> Urate. Reaction R02103 or R02107. No gene is listed for this step.

Phenylalanine biosynthesis, chorismate => phenylpyruvate => phenylalanine (module M00024, partly present)
(1) Chorismate <=> Prephenate (R01715, EC 5.4.99.5). Catalysed by chorismate mutase: Thet_1297; chorismate mutase: Thet_2361.
(2) Prephenate <=> Phenylpyruvate. Prephenate <=> Phenylpyruvate + H2O + CO2 (R01373, EC 4.2.1.51). Catalysed by prephenate dehydratase: Thet_1478.
(3) Phenylpyruvate <=> L-Phenylalanine. L-Phenylalanine + 2-Oxoglutarate <=> Phenylpyruvate + L-Glutamate (R00694, EC 2.6.1.1, 2.6.1.9). Catalysed by aspartate aminotransferase: Thet_1279; histidinol-phosphate aminotransferase: Thet_1914.

Tyrosine biosynthesis, chorismate => HPP => tyrosine (module M00025, partly present)
(1) Chorismate <=> Prephenate. Reaction R01715 (Thet_1297, Thet_2361), as in step 1 of module M00024.
(2) Prephenate <=> 3-(4-Hydroxyphenyl)pyruvate. Prephenate + NAD+ <=> 3-(4-Hydroxyphenyl)pyruvate + CO2 + NADH + H+ (R01728, EC 1.3.1.12). Catalysed by prephenate dehydrogenase: Thet_1476.
(3) 3-(4-Hydroxyphenyl)pyruvate <=> L-Tyrosine. L-Tyrosine + 2-Oxoglutarate <=> 3-(4-Hydroxyphenyl)pyruvate + L-Glutamate (R00734, EC 2.6.1.1, 2.6.1.9). Catalysed by aspartate aminotransferase: Thet_1279; histidinol-phosphate aminotransferase: Thet_1914.

C10-C20 isoprenoid biosynthesis, bacteria (module M00364, partly present)
(1) Dimethylallyl diphosphate + Isopentenyl diphosphate <=> Geranyl diphosphate. Dimethylallyl diphosphate + Isopentenyl diphosphate <=> Diphosphate + Geranyl diphosphate (R01658, EC 2.5.1.1). Catalysed by geranylgeranyl diphosphate synthase, type II: Thet_1365.
(2) Geranyl diphosphate + Isopentenyl diphosphate <=> trans,trans-Farnesyl diphosphate. Geranyl diphosphate + Isopentenyl diphosphate <=> Diphosphate + trans,trans-Farnesyl diphosphate (R02003, EC 2.5.1.10). Catalysed by geranylgeranyl diphosphate synthase, type II: Thet_1365.
(3) trans,trans-Farnesyl diphosphate + Isopentenyl diphosphate <=> Geranylgeranyl diphosphate. trans,trans-Farnesyl diphosphate + Isopentenyl diphosphate <=> Diphosphate + Geranylgeranyl diphosphate (R02061, EC 2.5.1.29). Catalysed by geranylgeranyl diphosphate synthase, type II: Thet_1365.

Isoleucine biosynthesis, pyruvate => 2-oxobutanoate (module M00535, partly present)
(1) Pyruvate <=> (R)-2-Methylmalate. Reaction R07399. No gene is listed for this step.
(2) (R)-2-Methylmalate <=> 2-Methylmaleate. (R)-2-Methylmalate <=> 2-Methylmaleate + H2O (R03896, EC 4.2.1.35). Catalysed by 3-isopropylmalate/(R)-2-methylmalate dehydratase large subunit: Thet_0016; 3-isopropylmalate/(R)-2-methylmalate dehydratase small subunit: Thet_0017.
(3) 2-Methylmaleate <=> D-erythro-3-Methylmalate. 2-Methylmaleate + H2O <=> D-erythro-3-Methylmalate (R03898, EC 4.2.1.35). Catalysed by 3-isopropylmalate/(R)-2-methylmalate dehydratase large subunit: Thet_0016; 3-isopropylmalate/(R)-2-methylmalate dehydratase small subunit: Thet_0017.
(4) D-erythro-3-Methylmalate <=> 2-Oxobutanoate. 2-Oxobutanoate + CO2 + NADH + H+ <=> D-erythro-3-Methylmalate + NAD+ (R00994, EC 1.1.1.85). Catalysed by 3-isopropylmalate dehydrogenase: Thet_0018.

Fatty acid biosynthesis, initiation (module M00082, partly present)
(1) Acetyl-CoA <=> Malonyl-CoA. Reaction R00742. No gene is listed for this step.
(2) Malonyl-CoA <=> Malonyl-[acyl-carrier protein]. Malonyl-CoA + Acyl-carrier protein <=> CoA + Malonyl-[acyl-carrier protein] (R01626, EC 2.3.1.39). Catalysed by [acyl-carrier-protein] S-malonyltransferase: Thet_1176.
(3) From the substrate of step 1: Acetyl-CoA <=> Acetyl-[acyl-carrier protein]. Reaction R01624. No gene is listed for this step.
(4) Acetyl-[acyl-carrier protein] + Malonyl-[acyl-carrier protein] <=> Acetoacetyl-[acp]. Reaction R04355 (Thet_1179), as in step 1 of module M00083.
  Alternative to steps 3-4: Acetyl-CoA + Malonyl-[acyl-carrier protein] <=> Acetoacetyl-[acp]. Acetyl-CoA + Malonyl-[acyl-carrier protein] <=> Acetoacetyl-[acp] + CoA + CO2 (R10707, EC 2.3.1.180). Catalysed by 3-oxoacyl-[acyl-carrier-protein] synthase III: Thet_1174.

Serine biosynthesis, glycerate-3P => serine (module M00020, partly present)
(1) 3-Phospho-D-glycerate <=> 3-Phosphonooxypyruvate. 3-Phospho-D-glycerate + NAD+ <=> 3-Phosphonooxypyruvate + NADH + H+ (R01513, EC 1.1.1.95). Catalysed by D-3-phosphoglycerate dehydrogenase / 2-oxoglutarate reductase: Thet_1018, Thet_2355.
(2) 3-Phosphonooxypyruvate <=> O-Phospho-L-serine. Reaction R04173. No gene is listed for this step.
(3) O-Phospho-L-serine <=> L-Serine. O-Phospho-L-serine + H2O <=> L-Serine + Orthophosphate (R00582, EC 3.1.3.3). Catalysed by phosphoserine phosphatase: Thet_1300.

Propanoyl-CoA metabolism, propanoyl-CoA => succinyl-CoA (module M00741, partly present)
(1) Propanoyl-CoA <=> (S)-Methylmalonyl-CoA. Reaction R01859. No gene is listed for this step.
(2) (S)-Methylmalonyl-CoA <=> (R)-Methylmalonyl-CoA. (R)-Methylmalonyl-CoA <=> (S)-Methylmalonyl-CoA (R02765, EC 5.1.99.1). Catalysed by methylmalonyl-CoA/ethylmalonyl-CoA epimerase: Thet_1084.
(3) (R)-Methylmalonyl-CoA <=> Succinyl-CoA (R00833, EC 5.4.99.2). Catalysed by methylmalonyl-CoA mutase, N-terminal domain: Thet_1081; methylmalonyl-CoA mutase, C-terminal domain: Thet_1082.

Glycogen degradation, glycogen => glucose-6P (module M00855, partly present)
(1) Starch <=> D-Glucose 1-phosphate. Starch + Orthophosphate <=> Amylose + D-Glucose 1-phosphate (R02111, EC 2.4.1.1). Catalysed by glycogen phosphorylase: Thet_1701.
(2) D-Glucose 1-phosphate <=> D-Glucose 6-phosphate (R08639, EC 5.4.2.2). Catalysed by phosphomannomutase / phosphoglucomutase: Thet_0696.

Guanine ribonucleotide degradation, GMP => Urate (module M00959, partly present)
(1) GMP <=> Guanosine. GMP + H2O <=> Guanosine + Orthophosphate (R01227, EC 3.1.3.5). Catalysed by 5'/3'-nucleotidase: Thet_1317; 2',3'-cyclic-nucleotide 2'-phosphodiesterase / 3'-nucleotidase / 5'-nucleotidase: Thet_0314.
(2) Guanosine <=> Guanine. Guanosine + Orthophosphate <=> Guanine + alpha-D-Ribose 1-phosphate (R02147, EC 2.4.2.1). Catalysed by purine-nucleoside phosphorylase: Thet_1588; purine-nucleoside/S-methyl-5'-thioadenosine phosphorylase / adenosine deaminase: Thet_0153.
(3) Guanine <=> Xanthine. Reaction R01676. No gene is listed for this step.
(4) Xanthine <=> Urate. Reaction R02103 or R02107. No gene is listed for this step.

Further reactions
  Acetaldehyde <=> Acetyl-CoA. Acetaldehyde + CoA + NAD+ <=> Acetyl-CoA + NADH + H+ (R00228, EC 1.2.1.10). Catalysed by acetaldehyde dehydrogenase / alcohol dehydrogenase: Thet_2299.
  Propanal <=> Propanoyl-CoA. Propanal + NAD+ + CoA <=> Propanoyl-CoA + NADH + H+ (R09097, EC 1.2.1.87). Catalysed by propionaldehyde dehydrogenase: Thet_0994.
  Pyruvate <=> Phosphoenolpyruvate. ATP + Pyruvate + Orthophosphate <=> AMP + Phosphoenolpyruvate + Diphosphate (R00206, EC 2.7.9.1). Catalysed by pyruvate, orthophosphate dikinase: Thet_1555.
  2-Oxoglutarate + Acetyl-CoA <=> (R)-2-Hydroxybutane-1,2,4-tricarboxylate. Acetyl-CoA + H2O + 2-Oxoglutarate <=> (R)-2-Hydroxybutane-1,2,4-tricarboxylate + CoA (R00271, EC 2.3.3.14). Catalysed by homocitrate synthase NifV: Thet_0461.
  (2S)-Ethylmalonyl-CoA <=> (2R)-Ethylmalonyl-CoA (R09979, EC 5.1.99.1). Catalysed by methylmalonyl-CoA/ethylmalonyl-CoA epimerase: Thet_1084.
  2-Oxoglutarate <=> L-Glutamate. L-Glutamate + NADP+ + H2O <=> 2-Oxoglutarate + Ammonia + NADPH + H+ (R00248, EC 1.4.1.13). Catalysed by glutamate synthase (NADPH) small chain: Thet_0554, Thet_2274.
  D-Erythrose 4-phosphate + Glycerone phosphate <=> Sedoheptulose 1,7-bisphosphate. Sedoheptulose 1,7-bisphosphate <=> Glycerone phosphate + D-Erythrose 4-phosphate (R01829, EC 4.1.2.13). Catalysed by fructose-bisphosphate aldolase, class II: Thet_0123, Thet_1016.
  6-(Hydroxymethyl)-7,8-dihydropterin <=> 6-Hydroxymethyl-7,8-dihydropterin diphosphate. ATP + 6-(Hydroxymethyl)-7,8-dihydropterin <=> AMP + 6-Hydroxymethyl-7,8-dihydropterin diphosphate (R03503, EC 2.7.6.3). Catalysed by 2-amino-4-hydroxy-6-hydroxymethyldihydropteridine diphosphokinase: Thet_2103.
  6-(Hydroxymethyl)-7,8-dihydropterin <=> Dihydropteroate. 6-(Hydroxymethyl)-7,8-dihydropterin + 4-Aminobenzoate <=> Dihydropteroate + H2O (R03066, EC 2.5.1.15). Catalysed by dihydropteroate synthase: Thet_2104.
  6-Hydroxymethyl-7,8-dihydropterin diphosphate <=> Dihydropteroate. 6-Hydroxymethyl-7,8-dihydropterin diphosphate + 4-Aminobenzoate <=> Diphosphate + Dihydropteroate (R03067, EC 2.5.1.15). Catalysed by dihydropteroate synthase: Thet_2104.
  Dihydropteroate <=> Dihydrofolate. ATP + Dihydropteroate + L-Glutamate <=> ADP + Orthophosphate + Dihydrofolate (R02237, EC 6.3.2.12, 6.3.2.17). Catalysed by dihydrofolate synthase / folylpolyglutamate synthase: Thet_0726.
  L-Methionine <=> S-Adenosyl-L-methionine. Orthophosphate + Diphosphate + S-Adenosyl-L-methionine <=> ATP + L-Methionine + H2O (R00177, EC 2.5.1.6). Catalysed by S-adenosylmethionine synthetase: Thet_0493, Thet_1666.
  5'-Methylthioadenosine <=> S-Methyl-5-thio-D-ribose 1-phosphate. 5'-Methylthioadenosine + Orthophosphate <=> Adenine + S-Methyl-5-thio-D-ribose 1-phosphate (R01402, EC 2.4.2.28). Catalysed by purine-nucleoside/S-methyl-5'-thioadenosine phosphorylase / adenosine deaminase: Thet_0153.
  S-Methyl-5-thio-D-ribose 1-phosphate <=> S-Methyl-5-thio-D-ribulose 1-phosphate (R04420, EC 5.3.1.23). Catalysed by methylthioribose-1-phosphate isomerase: Thet_1056.
  2-Hydroxy-3-keto-5-methylthiopentenyl-1-phosphate <=> 1,2-Dihydroxy-5-(methylthio)pent-1-en-3-one. 2-Hydroxy-3-keto-5-methylthiopentenyl-1-phosphate + H2O <=> 1,2-Dihydroxy-5-(methylthio)pent-1-en-3-one + Orthophosphate (R07394, EC 3.1.3.87). Catalysed by 2-hydroxy-3-keto-5-methylthiopentenyl-1-phosphate phosphatase: Thet_2233.
  5-Oxopentanoate <=> Glutarate. 5-Oxopentanoate + NAD+ + H2O <=> Glutarate + NADH + H+ (R02401, EC 1.2.1.20). Catalysed by succinate-semialdehyde dehydrogenase / glutarate-semialdehyde dehydrogenase: Thet_1020.
  Hydroxypyruvate <=> D-Glycerate. D-Glycerate + NAD+ <=> Hydroxypyruvate + NADH + H+ (R01388, EC 1.1.1.26). Catalysed by glyoxylate reductase: Thet_1833, Thet_1835.
  D-Glycerate <=> 2-Phospho-D-glycerate. D-Glycerate + ATP <=> 2-Phospho-D-glycerate + ADP (R08572, EC 2.7.1.165). Catalysed by glycerate 2-kinase: Thet_1040.
  L-Glutamate <=> L-Glutamyl-tRNA(Glu). tRNA(Glu) + L-Glutamate + ATP <=> L-Glutamyl-tRNA(Glu) + Diphosphate + AMP (R05578, EC 6.1.1.17, 6.1.1.24). Catalysed by glutamyl-tRNA synthetase: Thet_0833; nondiscriminating glutamyl-tRNA synthetase: Thet_2072.
  Uridine <=> alpha-D-Ribose 1-phosphate. Uridine + Orthophosphate <=> Uracil + alpha-D-Ribose 1-phosphate (R01876, EC 2.4.2.2). Catalysed by pyrimidine-nucleoside phosphorylase: Thet_0455.
  D-Ribulose 1-phosphate <=> Glycerone phosphate. D-Ribulose 1-phosphate <=> Glycerone phosphate + Glycolaldehyde (R12696, EC 4.1.2.17). Catalysed by L-fuculose-phosphate aldolase: Thet_1053.
  1,4-Dihydroxy-2-naphthoate + all-trans-Polyprenyl diphosphate <=> Demethylmenaquinol. all-trans-Polyprenyl diphosphate + 1,4-Dihydroxy-2-naphthoate <=> Demethylmenaquinol + Diphosphate + CO2 (R10757, EC 2.5.1.74). Catalysed by 1,4-dihydroxy-2-naphthoate polyprenyltransferase: Thet_2251.
  UDP-glucose <=> UDP-glucuronate. UDP-glucose + H2O + 2 NAD+ <=> UDP-glucuronate + 2 NADH + 2 H+ (R00286, EC 1.1.1.22). Catalysed by UDPglucose 6-dehydrogenase: Thet_0655.
  D-Xylulose <=> D-Xylulose 5-phosphate. ATP + D-Xylulose <=> ADP + D-Xylulose 5-phosphate (R01639, EC 2.7.1.17). Catalysed by xylulokinase: Thet_0190, Thet_1023.
  L-Formylkynurenine <=> L-Kynurenine. L-Formylkynurenine + H2O <=> Formate + L-Kynurenine (R01959, EC 3.5.1.9). Catalysed by arylformamidase: Thet_1484.
  Nicotinate D-ribonucleotide <=> Deamino-NAD+. ATP + Nicotinate D-ribonucleotide <=> Diphosphate + Deamino-NAD+ (R03005, EC 2.7.7.18). Catalysed by nicotinate-nucleotide adenylyltransferase: Thet_0823.
  Deamino-NAD+ <=> NAD+. ATP + Deamino-NAD+ + L-Glutamine + H2O <=> AMP + Diphosphate + NAD+ + L-Glutamate (R00257, EC 6.3.5.1). Catalysed by NAD+ synthase (glutamine-hydrolysing): Thet_0638.
  L-Leucine <=> 4-Methyl-2-oxopentanoate. L-Leucine + 2-Oxoglutarate <=> 4-Methyl-2-oxopentanoate + L-Glutamate (R01090, EC 2.6.1.42). Catalysed by branched-chain amino acid aminotransferase: Thet_0836, Thet_2310.
  Oxaloacetate <=> L-Aspartate. L-Aspartate + 2-Oxoglutarate <=> Oxaloacetate + L-Glutamate (R00355, EC 2.6.1.1). Catalysed by aspartate aminotransferase: Thet_1279.
  Anthraniloyl-CoA <=> 2-Methylquinolin-4-ol. Anthraniloyl-CoA + 2 Malonyl-CoA <=> 2-Methylquinolin-4-ol + 3 CO2 + 3 CoA (R12049, EC 2.3.1.-). Catalysed by acyl carrier protein: Thet_1178.
  Indoleglycerol phosphate <=> Indole. Indoleglycerol phosphate <=> Indole + D-Glyceraldehyde 3-phosphate (R02340, EC 4.2.1.20). Catalysed by tryptophan synthase alpha chain: Thet_1073; tryptophan synthase beta chain: Thet_1072.
  CO2 <=> CO. CO + H2O + 2 Oxidized ferredoxin <=> CO2 + 2 Reduced ferredoxin + 2 H+ (R07157, EC 1.2.7.4). Catalysed by anaerobic carbon-monoxide dehydrogenase iron sulfur subunit: Thet_0615.
  5,10-Methylenetetrahydrofolate <=> 5-Methyltetrahydrofolate. 5-Methyltetrahydrofolate + NAD+ <=> 5,10-Methylenetetrahydrofolate + NADH + H+ (R07168, EC 1.5.1.54). Catalysed by methylenetetrahydrofolate reductase (NADH): Thet_1699.
  2-Dehydro-3-deoxy-6-phospho-D-gluconate <=> D-Glyceraldehyde 3-phosphate + Pyruvate (R05605, EC 4.1.2.14). Catalysed by 2-dehydro-3-deoxyphosphogluconate aldolase / (4S)-4-hydroxy-2-oxoglutarate aldolase: Thet_0165, Thet_0173.
  D-Galactonate <=> 2-Dehydro-3-deoxy-D-galactonate. D-Galactonate <=> 2-Dehydro-3-deoxy-D-galactonate + H2O (R03033, EC 4.2.1.6). Catalysed by galactonate dehydratase: Thet_0163.
  Cadaverine <=> 5-Aminopentanal. Cadaverine + 2-Oxoglutarate <=> 5-Aminopentanal + L-Glutamate (R12214, EC 2.6.1.82). Catalysed by putrescine aminotransferase: Thet_2097.
  Thiamin monophosphate <=> Thiamine. Thiamin monophosphate + H2O <=> Thiamine + Orthophosphate (R02135, EC 3.1.3.100). Catalysed by ribosome biogenesis GTPase / thiamine phosphate phosphatase: Thet_1152.
  Thiamine <=> Thiamin diphosphate. ATP + Thiamine <=> AMP + Thiamin diphosphate (R00619, EC 2.7.6.2). Catalysed by thiamine pyrophosphokinase: Thet_1154.
  L-Histidine <=> Urocanate. L-Histidine <=> Urocanate + Ammonia (R01168, EC 4.3.1.3). Catalysed by histidine ammonia-lyase: Thet_0765.
  N-Formimino-L-glutamate <=> L-Glutamate. 5-Formiminotetrahydrofolate + L-Glutamate <=> Tetrahydrofolate + N-Formimino-L-glutamate (R02287, EC 2.1.2.5). Catalysed by glutamate formiminotransferase / 5-formyltetrahydrofolate cyclo-ligase: Thet_0437.
  Dethiobiotin <=> Biotin. Dethiobiotin + Sulfur donor + 2 S-Adenosyl-L-methionine + 2 e- + 2 H+ <=> Biotin + 2 L-Methionine + 2 5'-Deoxyadenosine (R01078, EC 2.8.1.6). Catalysed by biotin synthase: Thet_0618, Thet_1782.
  7,8-Dihydroneopterin 3'-triphosphate <=> 6-Pyruvoyltetrahydropterin. 7,8-Dihydroneopterin 3'-triphosphate <=> 6-Pyruvoyltetrahydropterin + Triphosphate (R04286, EC 4.2.3.12). Catalysed by 6-pyruvoyltetrahydropterin/6-carboxytetrahydropterin synthase: Thet_2102.
  Ammonia <=> L-Glutamine. ATP + L-Glutamate + Ammonia <=> ADP + Orthophosphate + L-Glutamine (R00253, EC 6.3.1.2). Catalysed by glutamine synthetase: Thet_0608, Thet_0757.
  (2R)-O-Phospho-3-sulfolactate <=> (2R)-3-Sulfolactate. (2R)-O-Phospho-3-sulfolactate + H2O <=> (2R)-3-Sulfolactate + Orthophosphate (R05789, EC 3.1.3.71). Catalysed by 2-phosphosulfolactate phosphatase: Thet_1864.
  D-Glyceraldehyde <=> D-Glycerate. D-Glyceraldehyde + H2O + Oxidized ferredoxin <=> D-Glycerate + H+ + Reduced ferredoxin (R08571, EC 1.2.7.5). Catalysed by aldehyde:ferredoxin oxidoreductase: Thet_1521.
  Ascorbate <=> L-Ascorbate 6-phosphate. Protein N(pi)-phospho-L-histidine + Ascorbate <=> Protein histidine + L-Ascorbate 6-phosphate (R07671, EC 2.7.1.194). Catalysed by ascorbate PTS system EIIB component: Thet_0280; ascorbate PTS system EIIC component: Thet_0279.
  D-Altronate <=> 2-Dehydro-3-deoxy-D-gluconate. D-Altronate <=> 2-Dehydro-3-deoxy-D-gluconate + H2O (R01540, EC 4.2.1.7). Catalysed by altronate dehydratase small subunit: Thet_0161; altronate dehydratase large subunit: Thet_0162.
  GTP <=> (8S)-3',8-Cyclo-7,8-dihydroguanosine 5'-triphosphate. GTP + S-Adenosyl-L-methionine + Reduced acceptor <=> (8S)-3',8-Cyclo-7,8-dihydroguanosine 5'-triphosphate + 5'-Deoxyadenosine + L-Methionine + Acceptor (R09394, EC 4.1.99.22). Catalysed by GTP 3',8-cyclase: Thet_1509.
  (8S)-3',8-Cyclo-7,8-dihydroguanosine 5'-triphosphate <=> Precursor Z. (8S)-3',8-Cyclo-7,8-dihydroguanosine 5'-triphosphate + H2O <=> Precursor Z + Diphosphate (R11372, EC 4.6.1.17). Catalysed by cyclic pyranopterin monophosphate synthase: Thet_1508.
  Adenylated molybdopterin <=> Molybdoenzyme molybdenum cofactor. Adenylated molybdopterin + Molybdate <=> Molybdoenzyme molybdenum cofactor + AMP + H2O (R09735, EC 2.10.1.1). Catalysed by molybdopterin molybdotransferase: Thet_1510, Thet_1511.
  L-Serine <=> Pyruvate. L-Serine <=> Pyruvate + Ammonia (R00220, EC 4.3.1.17). Catalysed by L-serine dehydratase: Thet_1481, Thet_1482.
  Decaprenol phosphate + UDP-N-acetyl-D-glucosamine <=> GlcNAc-pyrophosphoryldecaprenol. UDP-N-acetyl-D-glucosamine + Decaprenol phosphate <=> UMP + GlcNAc-pyrophosphoryldecaprenol (R12075, EC 2.7.8.35). Catalysed by UDP-GlcNAc:undecaprenyl-phosphate/decaprenyl-phosphate GlcNAc-1-phosphate transferase: Thet_1353.
  Sulfite <=> Hydrogen sulfide. Hydrogen sulfide + 3 NADP+ + 3 H2O <=> Sulfite + 3 NADPH + 3 H+ (R00858, EC 1.8.1.2). Catalysed by anaerobic sulfite reductase subunit C: Thet_0329; anaerobic sulfite reductase subunit A: Thet_0327; anaerobic sulfite reductase subunit B: Thet_0328.
  UDP-alpha-D-galactose <=> UDP-glucose. UDP-glucose <=> UDP-alpha-D-galactose (R00291, EC 5.1.3.2). Catalysed by UDP-glucose 4-epimerase: Thet_1825.
